A KEGG organism pathway
Organism: Agarivorans sp. Z349TD_7 (Prokaryotes > Bacteria > other Gammaproteobacteria > Agarivorans)
Projected from a reference pathway through KEGG orthologs, so not all of it need apply to this organism.
Only part of this genome's gene assignments is listed here.

## Reactions
5'-Phosphoribosyl-N-formylglycinamide => 2-(Formamido)-N1-(5'-phosphoribosyl)acetamidine. ATP + 5'-Phosphoribosyl-N-formylglycinamide + L-Glutamine + H2O <=> ADP + Orthophosphate + 2-(Formamido)-N1-(5'-phosphoribosyl)acetamidine + L-Glutamate (R04463, EC 6.3.5.3). Catalysed by phosphoribosylformylglycinamidine synthase: purL (ACRRSZ_14130).
2-(Formamido)-N1-(5'-phosphoribosyl)acetamidine => Aminoimidazole ribotide. ATP + 2-(Formamido)-N1-(5'-phosphoribosyl)acetamidine <=> ADP + Orthophosphate + Aminoimidazole ribotide (R04208, EC 6.3.3.1). Catalysed by phosphoribosylformylglycinamidine cyclo-ligase: purM (ACRRSZ_14230).
1-(5-Phospho-D-ribosyl)-5-amino-4-imidazolecarboxylate <=> 1-(5'-Phosphoribosyl)-5-amino-4-(N-succinocarboxamide)-imidazole. ATP + 1-(5-Phospho-D-ribosyl)-5-amino-4-imidazolecarboxylate + L-Aspartate <=> ADP + Orthophosphate + 1-(5'-Phosphoribosyl)-5-amino-4-(N-succinocarboxamide)-imidazole (R04591, EC 6.3.2.6). Catalysed by phosphoribosylaminoimidazole-succinocarboxamide synthase: ACRRSZ_20305.
1-(5'-Phosphoribosyl)-5-amino-4-imidazolecarboxamide => 1-(5'-Phosphoribosyl)-5-formamido-4-imidazolecarboxamide. 10-Formyltetrahydrofolate + 1-(5'-Phosphoribosyl)-5-amino-4-imidazolecarboxamide <=> Tetrahydrofolate + 1-(5'-Phosphoribosyl)-5-formamido-4-imidazolecarboxamide (R04560, EC 2.1.2.3). Catalysed by phosphoribosylaminoimidazolecarboxamide formyltransferase / IMP cyclohydrolase: purH (ACRRSZ_10325).
1-(5'-Phosphoribosyl)-5-formamido-4-imidazolecarboxamide <=> IMP. IMP + H2O <=> 1-(5'-Phosphoribosyl)-5-formamido-4-imidazolecarboxamide (R01127, EC 3.5.4.10). Catalysed by phosphoribosylaminoimidazolecarboxamide formyltransferase / IMP cyclohydrolase: purH.
Xanthosine 5'-phosphate => GMP. ATP + Xanthosine 5'-phosphate + Ammonia <=> AMP + Diphosphate + GMP (R01230, EC 6.3.5.2). Catalysed by GMP synthase (glutamine-hydrolysing): guaA (ACRRSZ_00040).
Xanthosine 5'-phosphate => GMP. ATP + Xanthosine 5'-phosphate + L-Glutamine + H2O <=> AMP + Diphosphate + GMP + L-Glutamate (R01231, EC 6.3.5.2). Catalysed by GMP synthase (glutamine-hydrolysing): guaA.
(S)-Allantoin <=> (R)(-)-Allantoin (R03925, EC 5.1.99.3). Catalysed by allantoin racemase: ACRRSZ_06250.
Urea => HCO3- + Ammonia. Urea + 2 H2O <=> HCO3- + 2 Ammonia (R13420, EC 3.5.1.5). Catalysed by urease subunit alpha: ureC (ACRRSZ_08570); urease subunit gamma: ureA (ACRRSZ_08580).
ADP => dADP. dADP + Thioredoxin disulfide + H2O <=> Thioredoxin + ADP (R02017, EC 1.17.4.1). Catalysed by ribonucleoside-diphosphate reductase alpha chain: nrdA (ACRRSZ_21780).
GDP => dGDP. dGDP + Thioredoxin disulfide + H2O <=> GDP + Thioredoxin (R02019, EC 1.17.4.1). Catalysed by ribonucleoside-diphosphate reductase alpha chain: nrdA.
alpha-D-Ribose 1-phosphate <=> D-Ribose 5-phosphate (R01057, EC 5.4.2.2). Catalysed by phosphoglucomutase: pgm (ACRRSZ_19240).
Sulfate => Adenylyl sulfate. ATP + Sulfate <=> Diphosphate + Adenylyl sulfate (R00529, EC 2.7.7.4). Catalysed by sulfate adenylyltransferase subunit 2: cysD (ACRRSZ_21515).

The pathway described above: Purine metabolism - Agarivorans sp. Z349TD_7
KEGG pathway agaz00230
Class: Metabolism > Nucleotide metabolism

## Modules complete in this genome
De novo purine biosynthesis, PRPP + glutamine => IMP (M00048)
